One subsystem of iEcSMS35_1347 (USDBioinformatics/SBML2DB), a genome-scale metabolic model of Escherichia coli SMS-3-5: 3 reactions and 3 genes.
The model file names no subsystems; reactions are grouped by the subsystem or pathway that their identifiers have in BiGG, VMH, KEGG or MetaCyc, so a group may be only a fragment of its pathway.

- H2O + Nicotinamide adenine dinucleotide + 5-Oxopentanoate <-> Glutarate + 2 H+ + Nicotinamide adenine dinucleotide - reduced in the cytosol. glutarate-semialdehyde:NAD+ oxidoreductase (EC 1.2.1.20), encoded by gabD.
- ATP + Coenzyme A + Glutarate -> ADP + Glutaryl-CoA + Phosphate in the cytosol. glutaryl-CoA synthetase (EC 6.2.1.6), encoded by sucD.
- 2 H2O + Nicotinamide adenine dinucleotide + Piperideine -> 5-Aminopentanoate + H+ + Nicotinamide adenine dinucleotide - reduced in the cytosol. Piperideine dehydrogenase (EC 1.5.1), encoded by garR.

Genes: sucD, gabD, garR

Subsystem: Lysine metabolism